# Other glycan degradation - Streptomyces noursei ATCC 11455
KEGG pathway snr00511
Organism: Streptomyces noursei ATCC 11455 (Prokaryotes > Bacteria > Actinomycetota > Streptomyces)
The steps and any description are KEGG's general ones. This genome's genes are matched to them by orthology.
Class: Metabolism > Glycan biosynthesis and metabolism

## Genes
  SNOUR_10485: neuraminidase [K01186; EC 3.2.1.18]
  SNOUR_16935: putative glycosylhydrolase [K12373; EC 3.2.1.52]
  SNOUR_25780: sugar hydrolase [K12373; EC 3.2.1.52]
  SNOUR_26445: glycoside hydrolase [K12373; EC 3.2.1.52]
  SNOUR_06495: alpha-mannosidase 2C1 [K01191; EC 3.2.1.24]
  SNOUR_11360: putative alpha-mannosidase [K01191; EC 3.2.1.24]
